De Novo Triacylglycerol Biosynthesis TG(16:0/16:0/16:1(9Z)) (SMP0015904, PW016779)

Organism: Homo sapiens
Category: Metabolite Pathway / Metabolic

Summary
A triglyceride (TG, triacylglycerol, TAG, or triacylglyceride) is an ester derived from glycerol and three fatty acids. Triglycerides are the main constituents of body fat in humans and other animals, as well as vegetable fat. They are also present in the blood to enable the bidirectional transference of adipose fat and blood glucose from the liver, and are a major component of human skin oils. (Wikipedia) De novo biosynthesis of triglycerides is also known as the phosphatidic acid pathway, and it is mainly associated with the liver and adipose tissue. All membrane-localized enzymes are coloured dark green in the image. First, dihydroxyacetone phosphate (or glycerone phosphate) from glycolysis is used by the cytosolic enzyme glycerol-3-phosphate dehydrogenase [NAD(+)] to synthesize sn-glycerol 3-phosphate. Second, the mitochondrial outer membrane enzyme glycerol-3-phosphate acyltransferase esterifies an acyl-group to the sn-1 position of sn-glycerol 3-phosphate to form 1-acyl-sn-glycerol 3-phosphate (lysophosphatidic acid or LPA). The next three steps are localized to the endoplasmic reticulum membrane. The enzyme 1-acyl-sn-glycerol-3-phosphate acyltransferase converts LPA into phosphatidic acid (1,2-diacyl-sn-glycerol 3-phosphate) by esterifying an acyl-group to the sn-2 position of the glycerol backbone. Next, magnesium-dependent phosphatidate phosphatase catalyzes the conversion of phosphatidic acid into diacylglycerol. Last, the enzyme diacylglycerol O-acyltransferase synthesizes triacylglycerol from diacylglycerol and a fatty acyl-CoA.

Reactions and transport
1. NADH + Dihydroxyacetone phosphate + Hydrogen Ion => NAD + Glycerol 3-phosphate; enzyme: Glycerol-3-phosphate dehydrogenase [NAD(+)], cytoplasmic (GPD1)
2. Palmityl-CoA + Glycerol 3-phosphate => Coenzyme A + LPA(16:0/0:0); enzyme: Glycerol-3-phosphate acyltransferase 1, mitochondrial (GPAM)
3. Palmityl-CoA + LPA(16:0/0:0) => Coenzyme A + PA(16:0/16:0); enzyme: 1-acyl-sn-glycerol-3-phosphate acyltransferase alpha (AGPAT1)
4. Water + PA(16:0/16:0) => DG(16:0/16:0/0:0) + Phosphate; enzyme: Phosphatidate phosphatase LPIN1 (LPIN1)
5. DG(16:0/16:0/0:0) + Palmitoleyl-CoA => Coenzyme A + TG(16:0/16:0/16:1(9Z))[iso3]; enzyme: Diacylglycerol O-acyltransferase 1 (DGAT1)

Linked pathways
Glycolysis via Dihydroxyacetone phosphate

Proteins
Glycerol-3-phosphate acyltransferase 1, mitochondrial (GPAM, Q9HCL2); Glycerol-3-phosphate dehydrogenase [NAD(+)], cytoplasmic (GPD1, P21695); 1-acyl-sn-glycerol-3-phosphate acyltransferase alpha (AGPAT1, Q99943); Diacylglycerol O-acyltransferase 1 (DGAT1, O75907); Phosphatidate phosphatase LPIN1 (LPIN1, Q14693)

Metabolites
Coenzyme A; DG(16:0/16:0/0:0); Dihydroxyacetone phosphate; Glycerol 3-phosphate; Hydrogen Ion; LPA(16:0/0:0); NAD; NADH; PA(16:0/16:0); Palmitoleyl-CoA; Palmityl-CoA; Phosphate; TG(16:0/16:0/16:1(9Z))[iso3]; Water

References
PMID 18238778, PMID 21873652, PMID 16214399, PMID 8944226, PMID 24549054, PMID 7772607, PMID 14702039, PMID 17974005